Pathway: Metabolic pathways - Bemisia tabaci (sweet potato whitefly) (part 10 of 10)
KEGG pathway btab01100
Organism: Bemisia tabaci (sweet potato whitefly) (Eukaryotes > Animals > Insects > other Insecta)
Projected from a reference pathway through KEGG orthologs, so not all of it need apply to this organism.

## Further reactions
- Globoside <=> alpha-D-Galactosyl-(1->4)-beta-D-galactosyl-(1->4)-beta-D-glucosyl-(1<->1)-ceramide. alpha-D-Galactosyl-(1->4)-beta-D-galactosyl-(1->4)-beta-D-glucosyl-(1<->1)-ceramide + N-Acetyl-D-galactosamine <=> Globoside + H2O (R04184, EC 3.2.1.52). Catalysed by hexosaminidase: 109034718, 109038991, 109039878, 109041442, 109042328, 109042529.
- (2S,3S)-3-Hydroxy-2-methylbutanoyl-CoA <=> 2-Methylacetoacetyl-CoA. (2S,3S)-3-Hydroxy-2-methylbutanoyl-CoA + NAD+ <=> 2-Methylacetoacetyl-CoA + NADH + H+ (R04203, EC 1.1.1.178, 1.1.1.35). Catalysed by 3-hydroxyacyl-CoA dehydrogenase: 109035749; 3-hydroxyacyl-CoA dehydrogenase / 3-hydroxy-2-methylbutyryl-CoA dehydrogenase: scu (109040424).
- (2S,3S)-3-Hydroxy-2-methylbutanoyl-CoA <=> 2-Methylbut-2-enoyl-CoA. (2S,3S)-3-Hydroxy-2-methylbutanoyl-CoA <=> 2-Methylbut-2-enoyl-CoA + H2O (R04204, EC 4.2.1.17). Catalysed by enoyl-CoA hydratase: 109038129; enoyl-CoA hydratase / long-chain 3-hydroxyacyl-CoA dehydrogenase: 109036133.
- 2-Methylbut-2-enoyl-CoA <=> (S)-2-Methylbutanoyl-CoA. (S)-2-Methylbutanoyl-CoA + Acceptor <=> 2-Methylbut-2-enoyl-CoA + Reduced acceptor (R03172, EC 1.3.8.1, 1.3.8.5, 1.3.8.7). Catalysed by butyryl-CoA dehydrogenase: Arc42; acyl-CoA dehydrogenase: Mcad; short-chain 2-methylacyl-CoA dehydrogenase: 109039976.
- 2-Aminoethylphosphonate <=> CMP-2-aminoethylphosphonate. CTP + 2-Aminoethylphosphonate <=> Diphosphate + CMP-2-aminoethylphosphonate (R04247, EC 2.7.7.14). Catalysed by ethanolamine-phosphate cytidylyltransferase: Pect.
- CMP-2-aminoethylphosphonate <=> Diacylglyceryl-2-aminoethylphosphonate. CMP-2-aminoethylphosphonate + 1,2-Diacyl-sn-glycerol <=> CMP + Diacylglyceryl-2-aminoethylphosphonate (R04920, EC 2.7.8.1). Catalysed by ethanolaminephosphotransferase: 109034953; choline/ethanolamine phosphotransferase: bbc.
- O-1-Alk-1-enyl-2-acyl-sn-glycero-3-phosphoethanolamine <=> 1-Alkyl-2-acylglycerophosphoethanolamine. 1-Alkyl-2-acylglycerophosphoethanolamine + 2 Ferrocytochrome b5 + Oxygen + 2 H+ <=> O-1-Alk-1-enyl-2-acyl-sn-glycero-3-phosphoethanolamine + 2 Ferricytochrome b5 + 2 H2O (R04571, EC 1.14.19.77). Catalysed by plasmanylethanolamine desaturase: Kua (109041238).
- O-1-Alk-1-enyl-2-acyl-sn-glycero-3-phosphoethanolamine <=> 1-Alkenyl-2-acylglycerol. O-1-Alk-1-enyl-2-acyl-sn-glycero-3-phosphoethanolamine + CMP <=> 1-Alkenyl-2-acylglycerol + CDP-ethanolamine (R07384, EC 2.7.8.1). Catalysed by ethanolaminephosphotransferase: 109034953; choline/ethanolamine phosphotransferase: bbc.
- O-1-Alk-1-enyl-2-acyl-sn-glycero-3-phosphoethanolamine <=> 2-Acyl-1-(1-alkenyl)-sn-glycero-3-phosphate. O-1-Alk-1-enyl-2-acyl-sn-glycero-3-phosphoethanolamine + H2O <=> 2-Acyl-1-(1-alkenyl)-sn-glycero-3-phosphate + Ethanolamine (R07385, EC 3.1.4.4). Catalysed by phospholipase D1/2: Pld; phospholipase D3/4: 109044033.
- Phosphatidylinositol-3,4,5-trisphosphate <=> 1-Phosphatidyl-D-myo-inositol 4,5-bisphosphate. Phosphatidylinositol-3,4,5-trisphosphate + H2O <=> 1-Phosphatidyl-D-myo-inositol 4,5-bisphosphate + Orthophosphate (R04513, EC 3.1.3.67). Catalysed by phosphatidylinositol-3,4,5-trisphosphate 3-phosphatase and dual-specificity protein phosphatase PTEN: Pten.
- Phosphatidylinositol-3,4,5-trisphosphate <=> 1-Phosphatidyl-D-myo-inositol 4,5-bisphosphate. ATP + 1-Phosphatidyl-D-myo-inositol 4,5-bisphosphate <=> ADP + Phosphatidylinositol-3,4,5-trisphosphate (R04545, EC 2.7.1.153). Catalysed by phosphatidylinositol-4,5-bisphosphate 3-kinase catalytic subunit alpha/beta/delta: Pi3K92E (109034225).
- D-Galactosyl-N-acetyl-D-galactosaminyl-(N-acetylneuraminyl)-D-galactosyl-D-glucosylceramide <=> N-Acetyl-D-galactosaminyl-(N-acetylneuraminyl)-D-galactosyl-D-glucosylceramide. D-Galactosyl-N-acetyl-D-galactosaminyl-(N-acetylneuraminyl)-D-galactosyl-D-glucosylceramide + H2O <=> N-Acetyl-D-galactosaminyl-(N-acetylneuraminyl)-D-galactosyl-D-glucosylceramide + D-Galactose (R04633, EC 3.2.1.23). Catalysed by beta-galactosidase: 109038105, 109040561, 109043253, 109043257.
- N-Acetyl-D-galactosaminyl-(N-acetylneuraminyl)-D-galactosyl-D-glucosylceramide <=> GM3. N-Acetyl-D-galactosaminyl-(N-acetylneuraminyl)-D-galactosyl-D-glucosylceramide + H2O <=> GM3 + N-Acetyl-D-galactosamine (R04586, EC 3.2.1.52). Catalysed by hexosaminidase: 109034718, 109038991, 109039878, 109041442, 109042328, 109042529.
- 5-Hydroxyindoleacetaldehyde <=> 5-Hydroxyindoleacetate. 5-Hydroxyindoleacetaldehyde + NAD+ + H2O <=> 5-Hydroxyindoleacetate + H+ + NADH (R04903, EC 1.2.1.3). Catalysed by aldehyde dehydrogenase (NAD+): Aldh, 109030736; aldehyde dehydrogenase family 7 member A1: Aldh7A1.
- 5-Hydroxykynurenamine <=> 5-Hydroxykynurenine. 5-Hydroxykynurenamine + CO2 <=> 5-Hydroxykynurenine (R04909, EC 4.1.1.28). Catalysed by aromatic-L-amino-acid/L-tryptophan decarboxylase: 109036611, 109039294.
- Se-Methyl-L-selenocysteine <=> Methaneselenol. Se-Methyl-L-selenocysteine + H2O <=> Pyruvate + Ammonia + Methaneselenol (R09366, EC 4.4.1.1, 4.4.1.13). Catalysed by kynurenine---oxoglutarate transaminase / cysteine-S-conjugate beta-lyase / glutamine---phenylpyruvate transaminase: 109032654, 109037743, Kyat, 109038430; cystathionine gamma-lyase: 109035030, 109040361.
- L-Selenocystathionine <=> Selenohomocysteine. L-Selenocystathionine + H2O <=> Selenohomocysteine + Ammonia + Pyruvate (R04941, EC 4.4.1.13). Catalysed by kynurenine---oxoglutarate transaminase / cysteine-S-conjugate beta-lyase / glutamine---phenylpyruvate transaminase: 109032654, 109037743, Kyat, 109038430.
- L-Selenomethionine <=> Methaneselenol. L-Selenomethionine + H2O <=> Methaneselenol + Ammonia + 2-Oxobutanoate (R04770, EC 4.4.1.1). Catalysed by cystathionine gamma-lyase: 109035030, 109040361.
- L-Selenomethionine <=> Selenomethionyl-tRNA(Met). ATP + L-Selenomethionine + tRNA(Met) <=> AMP + Diphosphate + Selenomethionyl-tRNA(Met) (R04773, EC 6.1.1.10). Catalysed by methionyl-tRNA synthetase: MetRS (109031048), MetRS-m (109032755).
- D-Urobilinogen <=> Bilirubin beta-diglucuronide. Bilirubin beta-diglucuronide + 2 H2O + 3 Reduced acceptor <=> D-Urobilinogen + 2 D-Glucuronate + 3 Acceptor (R04979, EC 3.2.1.31). Catalysed by beta-glucuronidase: 109030411.
- GA1 <=> GA2. GA1 + H2O <=> GA2 + D-Galactose (R05112, EC 3.2.1.23). Catalysed by beta-galactosidase: 109038105, 109040561, 109043253, 109043257.
- GA2 <=> Lactosylceramide. GA2 + H2O <=> Lactosylceramide + N-Acetyl-D-galactosamine (R03492, EC 3.2.1.52). Catalysed by hexosaminidase: 109034718, 109038991, 109039878, 109041442, 109042328, 109042529.
- trans-3-Chloroacrylic acid <=> trans-3-Chloroallyl aldehyde. trans-3-Chloroallyl aldehyde + H2O <=> trans-3-Chloroacrylic acid + 2 H+ (R05237, EC 1.2.1.3). Catalysed by aldehyde dehydrogenase (NAD+): Aldh, 109030736.
- trans-3-Chloroallyl aldehyde <=> trans-3-Chloro-2-propene-1-ol. trans-3-Chloro-2-propene-1-ol + NAD+ <=> trans-3-Chloroallyl aldehyde + NADH + H+ (R05233, EC 1.1.1.1). Catalysed by S-(hydroxymethyl)glutathione dehydrogenase / alcohol dehydrogenase: Fdh.
- cis-3-Chloroacrylic acid <=> cis-3-Chloroallyl aldehyde. cis-3-Chloroallyl aldehyde + H2O <=> cis-3-Chloroacrylic acid + 2 H+ (R05238, EC 1.2.1.3). Catalysed by aldehyde dehydrogenase (NAD+): Aldh, 109030736.
- cis-3-Chloroallyl aldehyde <=> cis-3-Chloro-2-propene-1-ol. cis-3-Chloro-2-propene-1-ol + NAD+ <=> cis-3-Chloroallyl aldehyde + NADH + H+ (R05234, EC 1.1.1.1). Catalysed by S-(hydroxymethyl)glutathione dehydrogenase / alcohol dehydrogenase: Fdh.
- Chloroacetic acid <=> Chloroacetaldehyde. Chloroacetaldehyde + NAD+ + H2O <=> Chloroacetic acid + NADH + H+ (R05286, EC 1.2.1.3). Catalysed by aldehyde dehydrogenase (NAD+): Aldh, 109030736.
- Reduced riboflavin <=> Riboflavin. Reduced riboflavin + NADP+ <=> Riboflavin + NADPH + H+ (R05707, EC 1.5.1.30). Catalysed by biliverdin reductase / flavin reductase: 109043576.
- 1-Phosphatidyl-1D-myo-inositol 3,5-bisphosphate <=> 1-Phosphatidyl-1D-myo-inositol 3-phosphate. ATP + 1-Phosphatidyl-1D-myo-inositol 3-phosphate <=> ADP + 1-Phosphatidyl-1D-myo-inositol 3,5-bisphosphate (R05802, EC 2.7.1.150). Catalysed by 1-phosphatidylinositol-3-phosphate 5-kinase: fab1 (109035024).
- Forssman antigen <=> Globoside. H2O + Forssman antigen <=> N-Acetyl-D-galactosamine + Globoside (R05966, EC 3.2.1.49). Catalysed by alpha-N-acetylgalactosaminidase: 109031143.
- L-Allothreonine <=> Glycine. L-Allothreonine <=> Glycine + Acetaldehyde (R06171, EC 4.1.2.48). Catalysed by threonine aldolase: 109037639.
- 15(S)-HPETE <=> (15S)-15-Hydroxy-5,8,11-cis-13-trans-eicosatetraenoate. 2 Glutathione + 15(S)-HPETE <=> Glutathione disulfide + (15S)-15-Hydroxy-5,8,11-cis-13-trans-eicosatetraenoate + H2O (R07035, EC 1.11.1.12). Catalysed by phospholipid-hydroperoxide glutathione peroxidase: 109035151, 109036432.
- 1-(1-Alkenyl)-sn-glycero-3-phosphoethanolamine <=> O-1-Alk-1-enyl-2-acyl-sn-glycero-3-phosphoethanolamine. O-1-Alk-1-enyl-2-acyl-sn-glycero-3-phosphoethanolamine + H2O <=> 1-(1-Alkenyl)-sn-glycero-3-phosphoethanolamine + Carboxylate (R07379, EC 3.1.1.4). Catalysed by secretory phospholipase A2: 109031645, 109034711, 109034797, 109035133, 109038768; phospholipase B1, membrane-associated: 109043820.
- 1-(1-Alkenyl)-sn-glycero-3-phosphoethanolamine <=> 1-(1-Alkenyl)-sn-glycero-3-phosphate. 1-(1-Alkenyl)-sn-glycero-3-phosphoethanolamine + H2O <=> 1-(1-Alkenyl)-sn-glycero-3-phosphate + Ethanolamine (R07388, EC 3.1.4.39). Catalysed by lysophospholipase D: 109036587.
- 9-cis-Retinol <=> 9-cis-Retinal. 9-cis-Retinol + NADP+ <=> 9-cis-Retinal + NADPH + H+ (R08383, EC 1.1.1.-). Catalysed by dehydrogenase/reductase SDR family member 4: Dhrs4; retinol dehydrogenase 12: 109031595, 109033679, 109033680, 109034542, 109035165, 109035166, 109037462, 109037520, 109037535, 109041094, 109041101.
- N-Acetyl-D-galactosamine <=> N-Acetyl-alpha-D-galactosamine 1-phosphate. N-Acetyl-D-galactosamine + ATP <=> N-Acetyl-alpha-D-galactosamine 1-phosphate + ADP (R08967, EC 2.7.1.157). Catalysed by N-acetylgalactosamine kinase: Galk (109035554).
- FADH2 <=> FAD. FAD + NADPH + H+ <=> FADH2 + NADP+ (R09520, EC 1.5.1.30). Catalysed by biliverdin reductase / flavin reductase: 109043576.
- Phosphatidylinositol-3,4,5-trisphosphate <=> 1-Phosphatidyl-1D-myo-inositol 3,4-bisphosphate. Phosphatidylinositol-3,4,5-trisphosphate + H2O <=> 1-Phosphatidyl-1D-myo-inositol 3,4-bisphosphate + Orthophosphate (R09827, EC 3.1.3.36). Catalysed by inositol polyphosphate 5-phosphatase INPP5B/F: Ocrl; inositol polyphosphate 5-phosphatase INPP5E: INPP5E; synaptojanin: Synj.
- Leukotriene C4 <=> Leukotriene D4. Leukotriene C4 + H2O <=> Leukotriene D4 + L-Glutamate (R09875, EC 3.4.19.14). Catalysed by gamma-glutamyltranspeptidase / glutathione hydrolase / leukotriene-C4 hydrolase: 109029857, 109033677, 109033678, 109044044.
- 2,3-Epoxymenaquinone <=> Menaquinone. 2,3-Epoxymenaquinone + Dithiothreitol <=> Menaquinone + Oxidized dithiothreitol + H2O (R09992, EC 1.17.4.4). Catalysed by vitamin-K-epoxide reductase (warfarin-sensitive): Vkor.
- Very-long-chain (3R)-3-hydroxyacyl-CoA <=> Very-long-chain 3-oxoacyl-CoA. Very-long-chain (3R)-3-hydroxyacyl-CoA + NADP+ <=> Very-long-chain 3-oxoacyl-CoA + NADPH + H+ (R10826, EC 1.1.1.330). Catalysed by 17beta-estradiol 17-dehydrogenase / very-long-chain 3-oxoacyl-CoA reductase: spidey, 109044053.
- Very-long-chain (3R)-3-hydroxyacyl-CoA <=> Very-long-chain trans-2,3-dehydroacyl-CoA. Very-long-chain (3R)-3-hydroxyacyl-CoA <=> Very-long-chain trans-2,3-dehydroacyl-CoA + H2O (R10827, EC 4.2.1.134). Catalysed by very-long-chain (3R)-3-hydroxyacyl-CoA dehydratase: 109032301.
- 1-Phosphatidyl-1D-myo-inositol 3,5-bisphosphate <=> 1-Phosphatidyl-1D-myo-inositol 5-phosphate. 1-Phosphatidyl-1D-myo-inositol 3,5-bisphosphate + H2O <=> 1-Phosphatidyl-1D-myo-inositol 5-phosphate + Orthophosphate (R10928, EC 3.1.3.95). Catalysed by myotubularin-related protein 1/2: 109031820; myotubularin-related protein 3/4: 109039800; myotubularin-related protein 6/7/8: Mtmr6 (109031409); myotubularin-related protein 14: EDTP (109033249).
- 1-Phosphatidyl-1D-myo-inositol 5-phosphate <=> 1-Phosphatidyl-D-myo-inositol 4,5-bisphosphate. ATP + 1-Phosphatidyl-1D-myo-inositol 5-phosphate <=> ADP + 1-Phosphatidyl-D-myo-inositol 4,5-bisphosphate (R05803, EC 2.7.1.149). Catalysed by 1-phosphatidylinositol-5-phosphate 4-kinase: PIP4K (109040310).
- (S)-2-Aminobutanoate <=> 2-Oxobutanoate. (S)-2-Aminobutanoate + 2-Oxoglutarate <=> 2-Oxobutanoate + L-Glutamate (R10991, EC 2.6.1.42). Catalysed by branched-chain amino acid aminotransferase: Bcat.
- (S)-2-Aminobutanoate <=> 2-Oxobutanoate. L-Alanine + 2-Oxobutanoate <=> Pyruvate + (S)-2-Aminobutanoate (R10992, EC 2.6.1.44). Catalysed by alanine-glyoxylate transaminase / (R)-3-amino-2-methylpropionate-pyruvate transaminase: 109036563.
- (S)-2-Aminobutanoate <=> gamma-L-Glutamyl-L-2-aminobutyrate. ATP + L-Glutamate + (S)-2-Aminobutanoate <=> ADP + Orthophosphate + gamma-L-Glutamyl-L-2-aminobutyrate (R10993, EC 6.3.2.2). Catalysed by glutamate---cysteine ligase catalytic subunit: Gclc; glutamate---cysteine ligase regulatory subunit: Gclm.
- gamma-L-Glutamyl-L-2-aminobutyrate <=> Ophthalmate. ATP + gamma-L-Glutamyl-L-2-aminobutyrate + Glycine <=> ADP + Orthophosphate + Ophthalmate (R10994, EC 6.3.2.3). Catalysed by glutathione synthase: 109034691.
- 1-Phosphatidyl-1D-myo-inositol 3,5-bisphosphate <=> 1-Phosphatidyl-1D-myo-inositol 3-phosphate. 1-Phosphatidyl-1D-myo-inositol 3,5-bisphosphate + H2O <=> 1-Phosphatidyl-1D-myo-inositol 3-phosphate + Orthophosphate (R12124, EC 3.1.3.-). Catalysed by phosphatidylinositol 3,5-bisphosphate 5-phosphatase: FIG4 (109037675).
- Polyprenol <=> Dolichol. Dolichol + NADP+ <=> Polyprenol + NADPH + H+ (R12299, EC 1.3.1.94). Catalysed by 3-oxo-5-alpha-steroid 4-dehydrogenase 3 / polyprenol reductase: 109042995.
- Dolichol <=> Dolichyl phosphate. CTP + Dolichol <=> CDP + Dolichyl phosphate (R01018, EC 2.7.1.108). Catalysed by dolichol kinase: Dolk (109043212).
- Dolichal <=> ditrans,polycis-Polyprenal. Dolichal + NADP+ <=> ditrans,polycis-Polyprenal + NADPH + H+ (R13444, EC 1.3.1.94). Catalysed by 3-oxo-5-alpha-steroid 4-dehydrogenase 3 / polyprenol reductase: 109042995.
- C22972 <=> C22966 + Hexadecanoic acid. C22972 + H2O <=> C22966 + Hexadecanoic acid (R12687, EC 3.-.-.-). Catalysed by GPI inositol-deacylase: PGAP1.
- C22966 <=> C22967. C22966 + H2O <=> C22967 + Unsaturated fatty acid (R13395, EC 3.1.1.-). Catalysed by post-GPI attachment to proteins factor 3: PGAP3, 109041027.
- Acyl-[acyl-carrier protein] + Malonyl-[acyl-carrier protein] <=> 3-Oxoacyl-[acyl-carrier protein] + CO2 + Acyl-carrier protein (R02768, EC 2.3.1.179). Catalysed by 3-oxoacyl-[acyl-carrier-protein] synthase II: 109030325, 109034954.

## Other genes on the map
- RFeSP (109032904): cytochrome b-c1 complex subunit Rieske, mitochondrial [K00411; EC 7.1.1.8]
- 109035060: LOW QUALITY PROTEIN: uncharacterized protein LOC109035060 [K00412]
- CYTB (3077234): cytochrome b [K00412]
- Cyt-c1 (109033308): ubiquinol-cytochrome c reductase cytochrome c1 subunit [K00413]
- UQCR-C2 (109043758): ubiquinol-cytochrome c reductase core subunit 2 [K00415]
- 109044620: ubiquinol-cytochrome c reductase subunit 6 [K00416]
- 109040650: ubiquinol-cytochrome c reductase subunit 7 [K00417]
- UQCR-Q (109032205): ubiquinol-cytochrome c reductase subunit 8 [K00418]
- ox (109030216): ubiquinol-cytochrome c reductase subunit 9 [K00419]
- 109033787: ubiquinol-cytochrome c reductase subunit 10 [K00420]
- 109032595: acyl-CoA Delta(11) desaturase-like [K00507; EC 1.14.19.1]
- 109033555: acyl-CoA Delta(11) desaturase-like [K00507; EC 1.14.19.1]
- 109037527: acyl-CoA Delta(11) desaturase-like [K00507; EC 1.14.19.1]
- 109037532: acyl-CoA Delta(11) desaturase-like [K00507; EC 1.14.19.1]
- 109037757: stearoyl-CoA desaturase 5-like [K00507; EC 1.14.19.1]
- 109038227: acyl-CoA Delta(11) desaturase-like [K00507; EC 1.14.19.1]
- 109038244: acyl-CoA desaturase-like [K00507; EC 1.14.19.1]
- 109039849: acyl-CoA Delta(11) desaturase-like [K00507; EC 1.14.19.1]
- 109039850: acyl-CoA Delta(11) desaturase [K00507; EC 1.14.19.1]
- 109039871: acyl-CoA Delta(11) desaturase-like isoform X1 [K00507; EC 1.14.19.1]
- 109041045: acyl-CoA Delta(11) desaturase-like [K00507; EC 1.14.19.1]
- 109044094: (11Z)-hexadec-11-enoyl-CoA conjugase-like [K00507; EC 1.14.19.1]
- 109044789: acyl-CoA desaturase-like [K00507; EC 1.14.19.1]
- Hsepi (109035995): D-glucuronyl C5-epimerase [K01793; EC 5.1.3.17]
- ATP6 (3077232): ATP synthase F0 subunit 6 [K02126]
- ATPsynB (109040850): F-type H+-transporting ATPase subunit b [K02127]
- ATPsynC (109040985): F-type H+-transporting ATPase subunit c [K02128]
- ATPsynE (109037692): F-type H+-transporting ATPase subunit e [K02129]
- ATPsynF (109043694): F-type H+-transporting ATPase subunit f [K02130]
- ATPsynCF6 (109044035): F-type H+-transporting ATPase subunit 6 [K02131]
- blw (109034043): F-type H+-transporting ATPase subunit alpha [K02132]
- ATPsynbeta (109040437): ATP synthase subunit beta, mitochondrial [K02133; EC 7.1.2.2]
- ATPsyndelta (109035332): F-type H+-transporting ATPase subunit delta [K02134]
- 109030834: F-type H+-transporting ATPase subunit epsilon [K02135]
- ATPsyngamma (109044534): F-type H+-transporting ATPase subunit gamma [K02136]
- ATPsynO (109035927): F-type H+-transporting ATPase subunit O [K02137]
- 109035568: F-type H+-transporting ATPase subunit d [K02138]
- 109030707: F-type H+-transporting ATPase subunit g [K02140]
- 109030986: V-type proton ATPase catalytic subunit A [K02145; EC 7.1.2.2]
- VhaAC39-1 (109034646): V-type H+-transporting ATPase subunit d [K02146]
- Vha55 (109030392): V-type H+-transporting ATPase subunit B [K02147]
- Vha44 (109043075): V-type H+-transporting ATPase subunit C [K02148]
- 109035660: V-type H+-transporting ATPase subunit D [K02149]
- Vha14-1 (109036107): V-type H+-transporting ATPase subunit F [K02151]
- Vha13 (109037729): V-type H+-transporting ATPase subunit G [K02152]
- 109038620: V-type H+-transporting ATPase subunit e [K02153]
- Vha100-1 (109041693): V-type proton ATPase 116 kDa subunit a isoform X1 [K02154]
- 109030987: V-type H+-transporting ATPase 16kDa proteolipid subunit [K02155]
- 109032792: LOW QUALITY PROTEIN: uncharacterized protein LOC109032792 [K02256; EC 7.1.1.9]
- COX1 (3077223): cytochrome c oxidase subunit I [K02256; EC 7.1.1.9]
- Cox11 (109032800): cytochrome c oxidase assembly protein COX11, mitochondrial [K02258]
- Cox17 (109033400): cytochrome c oxidase copper chaperone [K02260]
- COX2 (3077222): cytochrome c oxidase subunit II [K02261]
- COX3 (3077226): cytochrome c oxidase subunit III [K02262]
- 109036682: cytochrome c oxidase subunit 4 [K02263]
- COX5A (109032090): cytochrome c oxidase subunit 5a [K02264]
- 109040015: cytochrome c oxidase subunit 5b [K02265]
- 109031925: cytochrome c oxidase subunit 6a [K02266]
- 109029589: cytochrome c oxidase subunit 6b [K02267]
- cype (109044325): cytochrome c oxidase subunit 6c [K02268]
- 109033528: cytochrome c oxidase subunit 7a [K02270]
- 109044428: cytochrome c oxidase subunit 7c [K02272]
- Oscillin (109044345): glucosamine-6-phosphate isomerase isoform X1 [K02564; EC 3.5.99.6]
- sfl (109037707): bifunctional heparan sulfate N-deacetylase/N-sulfotransferase [K02577; EC 3.5.1.-, 2.8.2.8]
- 109035791: MFS transporter, PAT family, solute carrier family 33 (acetyl-CoA transportor), member 1 [K03372; EC 2.3.1.-]
- 109038744: V-type H+-transporting ATPase 21kDa proteolipid subunit [K03661]
- VhaAC45 (109031753): V-type H+-transporting ATPase S1 subunit [K03662]
- ND-18 (109038375): NADH dehydrogenase (ubiquinone) Fe-S protein 4 [K03937]
- ND-15 (109031367): NADH dehydrogenase (ubiquinone) Fe-S protein 5 [K03938]
- 109029617: NADH dehydrogenase (ubiquinone) Fe-S protein 6 [K03939]
- ND-B8 (109030807): NADH dehydrogenase (ubiquinone) 1 alpha subcomplex subunit 2 [K03946]
- ND-MLRQ (109035172): NADH dehydrogenase (ubiquinone) 1 alpha subcomplex subunit 4 [K03948]
- ND-13B (109033733): NADH dehydrogenase (ubiquinone) 1 alpha subcomplex subunit 5 [K03949]
- ND-B14 (109035741): NADH dehydrogenase (ubiquinone) 1 alpha subcomplex subunit 6 [K03950]
- 109044532: NADH dehydrogenase (ubiquinone) 1 alpha subcomplex subunit 7 [K03951]
- ND-19 (109040330): NADH dehydrogenase (ubiquinone) 1 alpha subcomplex subunit 8 [K03952]
- ND-39 (109034834): NADH dehydrogenase (ubiquinone) 1 alpha subcomplex subunit 9 [K03953]
- ND-42 (109031607): NADH dehydrogenase (ubiquinone) 1 alpha subcomplex subunit 10 [K03954]
- ND-ACP (109041332): NADH dehydrogenase (ubiquinone) 1 alpha/beta subcomplex 1, acyl-carrier protein [K03955]
- ND-B14.7 (109036477): NADH dehydrogenase (ubiquinone) 1 alpha subcomplex subunit 11 [K03956]
- 109029774: NADH dehydrogenase (ubiquinone) 1 beta subcomplex subunit 2 [K03958]
- ND-B12 (109031514): NADH dehydrogenase (ubiquinone) 1 beta subcomplex subunit 3 [K03959]
- ND-B15 (109031992): NADH dehydrogenase (ubiquinone) 1 beta subcomplex subunit 4 [K03960]
- ND-SGDH (109033210): NADH dehydrogenase (ubiquinone) 1 beta subcomplex subunit 5 [K03961]
- ND-B17 (109029740): NADH dehydrogenase (ubiquinone) 1 beta subcomplex subunit 6 [K03962]
- ND-B18 (109032168): NADH dehydrogenase (ubiquinone) 1 beta subcomplex subunit 7 [K03963]
- ND-ASHI (109034050): NADH dehydrogenase (ubiquinone) 1 beta subcomplex subunit 8 [K03964]
- ND-B22 (109032446): NADH dehydrogenase (ubiquinone) 1 beta subcomplex subunit 9 [K03965]
- ND-PDSW (109035409): NADH dehydrogenase (ubiquinone) 1 beta subcomplex subunit 10 [K03966]
- GAA1 (109044348): GPI-anchor transamidase subunit GAA1 [K05289]
- PIG-K (109041345): GPI-anchor transamidase subunit K [K05290]
- PIG-S (109042286): GPI-anchor transamidase subunit S [K05291]
- PIG-T (109034897): GPI-anchor transamidase subunit T [K05292]
- PIG-U (109032591): GPI-anchor transamidase subunit U [K05293]
- 109040335: cytochrome c [K08738]
- 109031516: delta(12)-fatty-acid desaturase FAD2-like [K10256; EC 1.14.19.6, 1.14.19.22]
- 109034286: delta(12)-fatty-acid desaturase FAD2-like [K10256; EC 1.14.19.6, 1.14.19.22]
- 109037327: delta(12)-acyl-lipid-desaturase-like [K10256; EC 1.14.19.6, 1.14.19.22]
- 109038609: delta(12)-oleate desaturase-like [K10256; EC 1.14.19.6, 1.14.19.22]
- 109038610: delta(12) fatty acid desaturase FAD2-like [K10256; EC 1.14.19.6, 1.14.19.22]
- 109038611: delta(12) fatty acid desaturase FAD2-like [K10256; EC 1.14.19.6, 1.14.19.22]
- 109043360: delta(12)-fatty-acid desaturase FAD2-like [K10256; EC 1.14.19.6, 1.14.19.22]
- 109043386: delta(12) fatty acid desaturase FAD2-like [K10256; EC 1.14.19.6, 1.14.19.22]
- 109043387: delta(12) fatty acid desaturase FAD2-like [K10256; EC 1.14.19.6, 1.14.19.22]
- 109043419: delta(12)-acyl-lipid-desaturase-like [K10256; EC 1.14.19.6, 1.14.19.22]
- 109043487: delta(12)-oleate desaturase-like [K10256; EC 1.14.19.6, 1.14.19.22]
- 109043488: delta(12)-fatty-acid desaturase FAD2-like isoform X1 [K10256; EC 1.14.19.6, 1.14.19.22]
- 109043505: delta(12)-fatty-acid desaturase FAD2-like [K10256; EC 1.14.19.6, 1.14.19.22]
- NP15.6 (109035219): NADH dehydrogenase (ubiquinone) 1 beta subcomplex subunit 11 [K11351]
- ND-B17.2 (109038339): NADH dehydrogenase (ubiquinone) 1 alpha subcomplex subunit 12 [K11352]
- ND-B16.6 (109032529): NADH dehydrogenase (ubiquinone) 1 alpha subcomplex subunit 13 [K11353]
- 109031361: alpha-(1,4)-fucosyltransferase-like [K14412; EC 2.4.1.65]
- 109031390: cytochrome P450 307a1-like [K14939]
- 109043092: cytochrome P450 307a1-like [K14939]
- Pfrx (109043543): 6-phosphofructo-2-kinase/fructose-2, 6-bisphosphatase isoform X1 [K19029; EC 2.7.1.105, 3.1.3.46]
- 109044218: aromatic-L-amino-acid decarboxylase isoform X1 [K22329; EC 4.1.1.25]

## Modules complete in this genome
- Serine biosynthesis, glycerate-3P => serine (M00020)
- GABA (gamma-Aminobutyrate) shunt (M00027)
- C10-C20 isoprenoid biosynthesis, non-plant eukaryotes (M00367)
- Methionine degradation (M00035)
- Ubiquinone biosynthesis, eukaryotes, 4-hydroxybenzoate + polyprenyl-PP => ubiquinone (M00128)
- Pyrimidine degradation, uracil => beta-alanine, thymine => 3-aminoisobutanoate (M00046)
- De novo purine biosynthesis, PRPP + glutamine => IMP (M00048)
- Adenine ribonucleotide biosynthesis, IMP => ADP,ATP (M00049)
- Guanine ribonucleotide biosynthesis, IMP => GDP,GTP (M00050)
- Pyrimidine ribonucleotide biosynthesis, UMP => UDP/UTP,CDP/CTP (M00052)
- Inositol phosphate metabolism, PI=> PIP2 => Ins(1,4,5)P3 => Ins(1,3,4,5)P4 (M00130)
- Inositol phosphate metabolism, Ins(1,3,4)P3 => phytate (M00132)
- Polyamine biosynthesis, arginine => ornithine => putrescine (M00134)
- Deoxyribonucleotide biosynthesis, ADP/GDP/CDP/UDP => dATP/dGTP/dCTP/dUTP (M00053)
- Leucine degradation, leucine => acetoacetate + acetyl-CoA (M00036)
- beta-Oxidation, acyl-CoA synthesis (M00086)
- C1-unit interconversion, eukaryotes (M00141)
- NADH:ubiquinone oxidoreductase, mitochondria (M00142)
- Glycosaminoglycan biosynthesis, linkage tetrasaccharide (M00057)
- Glycosaminoglycan biosynthesis, chondroitin sulfate backbone (M00058)
- Glycosaminoglycan biosynthesis, heparan sulfate backbone (M00059)
- Cysteine biosynthesis, homocysteine + serine => cysteine (M00338)
- Tyrosine degradation, tyrosine => homogentisate (M00044)
- NADH dehydrogenase (ubiquinone) Fe-S protein/flavoprotein complex, mitochondria (M00143)
- Succinate dehydrogenase (ubiquinone) (M00148)
- Citrate cycle, first carbon oxidation, oxaloacetate => 2-oxoglutarate (M00010)
- Citrate cycle, second carbon oxidation, 2-oxoglutarate => oxaloacetate (M00011)
- Glycolysis, core module involving three-carbon compounds (M00002)
- Gluconeogenesis, oxaloacetate => fructose-6P (M00003)
- Pentose phosphate pathway (Pentose phosphate cycle) (M00004)
- PRPP biosynthesis, ribose-5P => PRPP (M00005)
- Pentose phosphate pathway, oxidative phase, glucose-6P => ribulose-5P (M00006)
- Glycolysis (Embden-Meyerhof pathway), glucose => pyruvate (M00001)
- Glutathione biosynthesis, glutamate => glutathione (M00118)
- Fatty acid elongation in endoplasmic reticulum (M00415)
- Pentose phosphate pathway, non-oxidative phase, fructose-6P => ribose-5P (M00007)
- Citrate cycle (TCA cycle, Krebs cycle) (M00009)
- Malonate semialdehyde pathway, propanoyl-CoA => acetyl-CoA (M00013)
- Glucuronate pathway (uronate pathway) (M00014)
- Proline biosynthesis, glutamate => proline (M00015)
- Coenzyme A biosynthesis, pantothenate => CoA (M00120)
- C5 isoprenoid biosynthesis, mevalonate pathway (M00095)
- Acylglycerol degradation (M00098)
- Sphingosine degradation (M00100)
- Cytochrome bc1 complex respiratory unit (M00151)
- Cytochrome c oxidase (M00154)
- UDP-Glc biosynthesis, Glc => UDP-Glc (M00549)
- Glycine cleavage system (M00621)
- Galactose degradation, Leloir pathway, galactose => alpha-D-glucose-1P (M00632)
- UDP-Gal biosynthesis, Gal => UDP-Gal (M00554)
- Sulfoglycolipids biosynthesis, ceramide/1-alkyl-2-acylglycerol => sulfatide/seminolipid (M00067)
- N-glycosylation by oligosaccharyltransferase (M00072)
- N-glycan precursor trimming (M00073)
- V-type ATPase, eukaryotes (M00160)
- Fatty acid biosynthesis, initiation (M00082)
- Fatty acid biosynthesis, elongation (M00083)
- Pyruvate oxidation, pyruvate => acetyl-CoA (M00307)
- Fatty acid elongation in mitochondria (M00085)
- beta-Oxidation (M00087)
- Triacylglycerol biosynthesis (M00089)
- Phosphatidylcholine (PC) biosynthesis, choline => PC (M00090)
- Phosphatidylethanolamine (PE) biosynthesis, ethanolamine => PE (M00092)
- beta-Oxidation, peroxisome, VLCFA (M00861)
- Heme biosynthesis, animals and fungi, glycine => heme (M00868)
- Tetrahydrobiopterin biosynthesis, GTP => BH4 (M00842)
- Glycogen degradation, glycogen => glucose-6P (M00855)
- Glycogen biosynthesis, glucose-1P => glycogen/starch (M00854)
- Lipoic acid biosynthesis, eukaryotes, octanoyl-ACP => dihydrolipoyl-H (M00882)
- UDP-GlcNAc biosynthesis, eukaryotes, Fru-6P => UDP-GlcNAc (M00892)
- O-glycan biosynthesis, mannose type (core M3) (M00872)
- Pyrimidine deoxyribonucleotide biosynthesis, UDP => dTTP (M00938)
- Proline degradation, proline => glutamate (M00970)
- Proline metabolism (M00972)
- Guanine ribonucleotide degradation, GMP => Urate (M00959)
- Adenine ribonucleotide degradation, AMP => Urate (M00958)
- GDP-L-Fuc biosynthesis, GDP-Man => GDP-L-Fuc (M01016)
- GPI-anchor remodeling (M00983)
- Molting hormone biosynthesis, insects, 2,22,25-trideoxyecdysone => ecdysone => 20-hydroxyecdysone (M01013)
- UDP-GlcNAc biosynthesis, GlcNAc => UDP-GlcNAc (M01003)
- GDP-Man biosynthesis, Man => GDP-Man (M01015)
- GDP-Man biosynthesis, Fru-6P => GDP-Man (M01000)

## Related pathways
- Glycolysis / Gluconeogenesis; Citrate cycle (TCA cycle); Pentose phosphate pathway; Pentose and glucuronate interconversions; Fructose and mannose metabolism; Galactose metabolism; Ascorbate and aldarate metabolism; Fatty acid biosynthesis; Fatty acid elongation; Fatty acid degradation; Steroid biosynthesis; Ubiquinone and other terpenoid-quinone biosynthesis; Oxidative phosphorylation; Arginine biosynthesis; Purine metabolism; Caffeine metabolism; Pyrimidine metabolism; Alanine, aspartate and glutamate metabolism; Glycine, serine and threonine metabolism; Cysteine and methionine metabolism; Valine, leucine and isoleucine degradation; Valine, leucine and isoleucine biosynthesis; Lysine degradation; Arginine and proline metabolism; Histidine metabolism; Tyrosine metabolism; Phenylalanine metabolism; Tryptophan metabolism; Phenylalanine, tyrosine and tryptophan biosynthesis; beta-Alanine metabolism; Taurine and hypotaurine metabolism; Phosphonate and phosphinate metabolism; Selenocompound metabolism; D-Amino acid metabolism; Glutathione metabolism; Starch and sucrose metabolism; N-Glycan biosynthesis; Other glycan degradation; Mucin type O-glycan biosynthesis; Various types of N-glycan biosynthesis; Other types of O-glycan biosynthesis; Mannose type O-glycan biosynthesis; Amino sugar and nucleotide sugar metabolism; Glycosaminoglycan degradation; Glycosaminoglycan biosynthesis - chondroitin sulfate / dermatan sulfate; Glycosaminoglycan biosynthesis - heparan sulfate / heparin; Glycerolipid metabolism; Inositol phosphate metabolism; Glycosylphosphatidylinositol (GPI)-anchor biosynthesis; Glycerophospholipid metabolism; Ether lipid metabolism; Arachidonic acid metabolism; alpha-Linolenic acid metabolism; Sphingolipid metabolism; Glycosphingolipid biosynthesis - lacto and neolacto series; Glycosphingolipid biosynthesis - globo and isoglobo series; Glycosphingolipid biosynthesis - ganglio series; Pyruvate metabolism; Glyoxylate and dicarboxylate metabolism; Propanoate metabolism; Butanoate metabolism; One carbon pool by folate; Thiamine metabolism; Riboflavin metabolism; Vitamin B6 metabolism; Nicotinate and nicotinamide metabolism; Pantothenate and CoA biosynthesis; Biotin metabolism; Lipoic acid metabolism; Folate biosynthesis; Retinol metabolism; Porphyrin metabolism; Terpenoid backbone biosynthesis; Nitrogen metabolism; Sulfur metabolism; Metabolism of xenobiotics by cytochrome P450; Insect hormone biosynthesis; Drug metabolism - cytochrome P450; Drug metabolism - other enzymes; Biosynthesis of unsaturated fatty acids
